Pathway: Arginine biosynthesis - Rhodococcus sp. WB9
KEGG pathway rhwb00220
Organism: Rhodococcus sp. WB9 (Prokaryotes > Bacteria > Actinomycetota > Rhodococcus)
The steps and any description are KEGG's general ones. This genome's genes are matched to them by orthology.
Class: Metabolism > Amino acid metabolism

## Ornithine-ammonia cycle (module M00978, complete in this genome)
(1) Ammonia => L-Glutamine. ATP + L-Glutamate + Ammonia <=> ADP + Orthophosphate + L-Glutamine (R00253, EC 6.3.1.2). Catalysed by glutamine synthetase: FND50_09125, glnA (FND50_23760), glnA (FND50_23810), FND50_26920, glnT (FND50_31730), FND50_35100.
(2) L-Glutamine => Carbamoyl phosphate. 2 ATP + L-Glutamine + HCO3- + H2O <=> 2 ADP + Orthophosphate + L-Glutamate + Carbamoyl phosphate (R00575, EC 6.3.5.5). Catalysed by carbamoyl-phosphate synthase large subunit: carB (FND50_17860); carbamoyl-phosphate synthase small subunit: carA (FND50_17855).
(3) Carbamoyl phosphate => L-Citrulline. Carbamoyl phosphate + L-Ornithine <=> Orthophosphate + L-Citrulline (R01398, EC 2.1.3.3). Catalysed by ornithine carbamoyltransferase: argF (FND50_22730).
(4) L-Citrulline => N-(L-Arginino)succinate. ATP + L-Citrulline + L-Aspartate <=> AMP + Diphosphate + N-(L-Arginino)succinate (R01954, EC 6.3.4.5). Catalysed by argininosuccinate synthase: FND50_22720.
(5) N-(L-Arginino)succinate => L-Arginine. N-(L-Arginino)succinate <=> Fumarate + L-Arginine (R01086, EC 4.3.2.1). Catalysed by argininosuccinate lyase: argH (FND50_22715).
(6) L-Arginine => CO2 + Ammonia. L-Arginine + 2 H2O <=> L-Ornithine + CO2 + 2 Ammonia (R13308, EC 3.5.3.27). Catalysed by arginine dihydrolase: FND50_13365.

## Ornithine biosynthesis, glutamate => ornithine (module M00028, complete in this genome)
(1) L-Glutamate => N-Acetyl-L-glutamate. Acetyl-CoA + L-Glutamate <=> CoA + N-Acetyl-L-glutamate (R00259, EC 2.3.1.1). Catalysed by amino-acid N-acetyltransferase: FND50_15990; glutamate N-acetyltransferase / amino-acid N-acetyltransferase: argJ (FND50_22745); N-acetylglutamate synthase: FND50_29070.
(2) N-Acetyl-L-glutamate => N-Acetyl-L-glutamate 5-phosphate. ATP + N-Acetyl-L-glutamate <=> ADP + N-Acetyl-L-glutamate 5-phosphate (R02649, EC 2.7.2.8). Catalysed by acetylglutamate kinase: argB (FND50_22740).
(3) N-Acetyl-L-glutamate 5-phosphate => N-Acetyl-L-glutamate 5-semialdehyde. N-Acetyl-L-glutamate 5-semialdehyde + Orthophosphate + NADP+ <=> N-Acetyl-L-glutamate 5-phosphate + NADPH + H+ (R03443, EC 1.2.1.38). Catalysed by N-acetyl-gamma-glutamyl-phosphate reductase: FND50_22750.
(4) N-Acetyl-L-glutamate 5-semialdehyde => N-Acetylornithine. N-Acetylornithine + 2-Oxoglutarate <=> N-Acetyl-L-glutamate 5-semialdehyde + L-Glutamate (R02283, EC 2.6.1.11). Catalysed by acetylornithine/N-succinyldiaminopimelate aminotransferase: FND50_22735.
(5) N-Acetylornithine <=> L-Ornithine. N-Acetylornithine + L-Glutamate <=> L-Ornithine + N-Acetyl-L-glutamate (R02282, EC 2.3.1.35). Catalysed by glutamate N-acetyltransferase / amino-acid N-acetyltransferase: argJ.

## Further reactions
  L-Glutamate <=> Ammonia. L-Glutamate + NAD+ + H2O <=> 2-Oxoglutarate + Ammonia + NADH + H+ (R00243, EC 1.4.1.2, 1.4.1.3). Catalysed by glutamate dehydrogenase (NAD(P)+): FND50_17545, FND50_20295; glutamate dehydrogenase: FND50_06070, FND50_24940.
  L-Glutamate <=> Ammonia. L-Glutamate + NADP+ + H2O <=> 2-Oxoglutarate + Ammonia + NADPH + H+ (R00248, EC 1.4.1.3, 1.4.1.4). Catalysed by glutamate dehydrogenase (NAD(P)+): FND50_17545, FND50_20295; glutamate dehydrogenase (NADP+): FND50_25320.
  L-Arginine <=> L-Citrulline. L-Arginine + H2O <=> L-Citrulline + Ammonia (R00552, EC 3.5.3.6). Catalysed by arginine deiminase: arcA (FND50_10620).
  L-Arginine <=> L-Citrulline. 2 L-Arginine + 3 Reduced flavodoxin + 4 Oxygen <=> 2 L-Citrulline + 2 Nitric oxide + 3 Oxidized flavodoxin + 4 H2O (R11711, EC 1.14.14.47). Catalysed by nitric-oxide synthase, bacterial: FND50_31590.
  L-Glutamine => Ammonia. L-Glutamine + H2O <=> L-Glutamate + Ammonia (R00256, EC 3.5.1.2, 6.3.5.5). Catalysed by glutaminase: glsA (FND50_16440); carbamoyl-phosphate synthase large subunit: carB; carbamoyl-phosphate synthase small subunit: carA; phosphoribosylformylglycinamidine synthase subunit PurQ / glutaminase: purQ (FND50_06925).
  Urea <=> Urea-1-carboxylate. ATP + Urea + HCO3- <=> ADP + Orthophosphate + Urea-1-carboxylate (R00774, EC 6.3.4.6). Catalysed by urea/guanidine carboxylase: FND50_16800, uca (FND50_28870).
  Urea-1-carboxylate => CO2. Urea-1-carboxylate + H2O <=> 2 CO2 + 2 Ammonia (R00005, EC 3.5.1.54). Catalysed by allophanate hydrolase: atzF (FND50_28875).
  Urea => Ammonia + HCO3-. Urea + 2 H2O <=> HCO3- + 2 Ammonia (R13420, EC 3.5.1.5). Catalysed by urease subunit alpha: FND50_10750; urease subunit beta: FND50_10745; urease subunit gamma: FND50_10740.
  2-Oxoglutarate => L-Glutamate. L-Alanine + 2-Oxoglutarate <=> Pyruvate + L-Glutamate (R00258, EC 2.6.1.2). Catalysed by alanine-synthesizing transaminase: FND50_09625.

## Modules complete in this genome
  Ornithine biosynthesis, glutamate => ornithine (M00028)
  Arginine biosynthesis, ornithine => arginine (M00844)
  Ornithine-ammonia cycle (M00978)
